One subsystem of SRR9219851.asm1 (Gibbons-Lab/2021_microbiome_course_data), a genome-scale metabolic model of an organism or community that the file does not name: 8 reactions and 16 genes.
The model file names no subsystems; reactions are grouped by the subsystem or pathway that their identifiers have in BiGG, VMH, KEGG or MetaCyc, so a group may be only a fragment of its pathway.

- 2-Aminomalonate semialdehyde + H+ -> Aminoacetaldehyde + CO2 in the cytosol. Aminoacetaldehyde CO2 ligase  spontaneous reaction, spontaneous (no gene).
- Choline + NADP+ -> Betaine aldehyde + H+ + NADPH in the cytosol. CHOLD3, encoded by k141_351_13 or k141_57_29.
- Betaine aldehyde + H2O + NAD+ -> Glycine betaine + 2 H+ + NADH in the cytosol. Betaine-aldehyde dehydrogenase (EC 1.2.1.8), encoded by k141_242_20 or k141_279_1 or k141_312_5 or k141_319_16 or k141_38_2.
- L-2,4-Diaminobutanoate + 2-Oxoglutarate + H+ -> L-Aspartate 4-semialdehyde + L-Glutamate in the cytosol. DABAAT (EC 2.6.1.76), encoded by k141_41_6.
- Glycine + H+ + Lipoylprotein S2X -> S Aminomethyldihydrolipoylprotein CH6NS2X + CO2 in the cytosol. Glycine-cleavage complex (EC 1.4.4.2), encoded by k141_132_23 or (k141_132_21 and k141_132_23) or (k141_132_22 and k141_132_23) or (k141_132_22 and k141_132_23 and k141_317_21).
- 2-Oxobutanoate + CoA + NAD+ -> CO2 + NADH + Propanoyl-CoA in the cytosol. 2-Oxobutanoate dehydrogenase, cytosolic, encoded by (k141_203_3 and k141_317_22) or (k141_317_21 and k141_317_22).
- L-Serine <-> D-Serine in the cytosol. Serine racemase (EC 5.1.1.10, 5.1.1.18), encoded by k141_53_20.
- L-Serine -> H+ + Ammonia + Pyruvate in the cytosol. L-serine ammonia-lyase (EC 4.3.1.15, 4.3.1.17, 4.3.1.19), encoded by k141_109_8.

Subsystem: Glycine, serine and threonine metabolism